# Butanoate metabolism - Shigella sp. PIB
KEGG pathway shig00650
Organism: Shigella sp. PIB (Prokaryotes > Bacteria > Enterobacteria > Shigella)
The steps and any description are KEGG's general ones. This genome's genes are matched to them by orthology.
Only part of this genome's gene assignments is listed here.
Class: Metabolism > Carbohydrate metabolism

## GABA (gamma-Aminobutyrate) shunt (module M00027, partly present)
Step 1: L-Glutamate => 4-Aminobutanoate. Reaction R00261.
Step 2: 4-Aminobutanoate <=> Succinate semialdehyde. 4-Aminobutanoate + 2-Oxoglutarate <=> Succinate semialdehyde + L-Glutamate (R01648, EC 2.6.1.19). Catalysed by 4-aminobutyrate aminotransferase: puuE (LXH19_12145); 4-aminobutyrate aminotransferase / (S)-3-amino-2-methylpropionate transaminase / 5-aminovalerate transaminase: gabT (LXH19_05650).
Step 3: Succinate semialdehyde => Succinate. Succinate semialdehyde + NAD+ + H2O <=> Succinate + NADH + H+ (R00713, EC 1.2.1.16, 1.2.1.24). Catalysed by succinate-semialdehyde dehydrogenase / glutarate-semialdehyde dehydrogenase: gabD (LXH19_05655); succinate-semialdehyde dehydrogenase: sad (LXH19_11195). Alternatively: Succinate semialdehyde + NADP+ + H2O <=> Succinate + NADPH + H+ (R00714, EC 1.2.1.16, 1.2.1.79). Catalysed by succinate-semialdehyde dehydrogenase / glutarate-semialdehyde dehydrogenase: gabD; succinate-semialdehyde dehydrogenase: sad.

## Further reactions
- Acetoacetyl-CoA <=> Acetoacetate. Acetoacetyl-CoA + Acetate <=> Acetoacetate + Acetyl-CoA (R01359, EC 2.8.3.8). Catalysed by acetate CoA/acetoacetate CoA-transferase alpha subunit: atoD (LXH19_07970); acetate CoA/acetoacetate CoA-transferase beta subunit: atoA (LXH19_07965).
- Succinate <=> Fumarate. Quinone + Succinate <=> Hydroquinone + Fumarate (R02164, EC 1.3.5.1). Catalysed by succinate dehydrogenase flavoprotein subunit: sdhA (LXH19_15325); succinate dehydrogenase iron-sulfur subunit: sdhB (LXH19_15320); succinate dehydrogenase cytochrome b subunit: sdhC (LXH19_15335); succinate dehydrogenase membrane anchor subunit: sdhD (LXH19_15330); succinate dehydrogenase flavoprotein subunit: frdA (LXH19_20025); succinate dehydrogenase iron-sulfur subunit: frdB (LXH19_20030); succinate dehydrogenase subunit C: frdC (LXH19_20035); succinate dehydrogenase subunit D: frdD (LXH19_20040).
- (R)-Malate <=> Pyruvate. (R)-Malate + NAD+ <=> Pyruvate + CO2 + NADH + H+ (R00215, EC 1.1.1.83). Catalysed by tartrate dehydrogenase/decarboxylase / D-malate dehydrogenase: dmlA (LXH19_09955).
- Pyruvate => Acetyl-CoA. Acetyl-CoA + Formate <=> CoA + Pyruvate (R00212, EC 2.3.1.54). Catalysed by formate C-acetyltransferase: tdcE (LXH19_03130), pflB (LXH19_14100).
- Pyruvate => (S)-2-Acetolactate. (S)-2-Acetolactate + CO2 <=> 2 Pyruvate (R00226, EC 2.2.1.6). Catalysed by acetolactate synthase I/II/III large subunit: ilvB (LXH19_00165), ilvI (LXH19_18390), ilvG (LXH19_22040); acetolactate synthase I/III small subunit: ilvN (LXH19_00170), ilvN (LXH19_18385); acetolactate synthase II small subunit: ilvM (LXH19_22035).
- Pyruvate => Acetyl-CoA. 2 Reduced ferredoxin + Acetyl-CoA + CO2 + 2 H+ <=> 2 Oxidized ferredoxin + Pyruvate + CoA (R01196, EC 1.2.7.1). Catalysed by pyruvate-ferredoxin/flavodoxin oxidoreductase: nifJ (LXH19_11960).
- Butanal => Butanoyl-CoA. Butanal + CoA + NAD+ <=> Butanoyl-CoA + NADH + H+ (R01172, EC 1.2.1.10). Catalysed by acetaldehyde dehydrogenase / alcohol dehydrogenase: adhE (LXH19_12535); acetaldehyde dehydrogenase: mhpF (LXH19_16950).
- Butanoyl-CoA <=> Butanoic acid. Butanoyl-CoA + Acetate <=> Butanoic acid + Acetyl-CoA (R01179, EC 2.8.3.8). Catalysed by acetate CoA/acetoacetate CoA-transferase alpha subunit: atoD; acetate CoA/acetoacetate CoA-transferase beta subunit: atoA.
- Crotonoyl-CoA <=> (S)-3-Hydroxybutanoyl-CoA. (S)-3-Hydroxybutanoyl-CoA <=> Crotonoyl-CoA + H2O (R03026, EC 4.2.1.17). Catalysed by 3-hydroxyacyl-CoA dehydrogenase / enoyl-CoA hydratase / 3-hydroxybutyryl-CoA epimerase: fadJ (LXH19_07375); 3-hydroxyacyl-CoA dehydrogenase / enoyl-CoA hydratase / 3-hydroxybutyryl-CoA epimerase / enoyl-CoA isomerase: fadB (LXH19_21645).
- (S)-3-Hydroxybutanoyl-CoA <=> Acetoacetyl-CoA. (S)-3-Hydroxybutanoyl-CoA + NAD+ <=> Acetoacetyl-CoA + NADH + H+ (R01975, EC 1.1.1.35). Catalysed by 3-hydroxyacyl-CoA dehydrogenase / enoyl-CoA hydratase / 3-hydroxybutyryl-CoA epimerase: fadJ; 3-hydroxyacyl-CoA dehydrogenase / enoyl-CoA hydratase / 3-hydroxybutyryl-CoA epimerase / enoyl-CoA isomerase: fadB.
- (S)-3-Hydroxybutanoyl-CoA <=> Acetoacetyl-CoA. (S)-3-Hydroxybutanoyl-CoA + NADP+ <=> Acetoacetyl-CoA + NADPH + H+ (R01976, EC 1.1.1.157). Catalysed by 3-hydroxybutyryl-CoA dehydrogenase: paaC (LXH19_11870).
- (S)-3-Hydroxybutanoyl-CoA <=> (R)-3-Hydroxybutanoyl-CoA (R03276, EC 5.1.2.3). Catalysed by 3-hydroxyacyl-CoA dehydrogenase / enoyl-CoA hydratase / 3-hydroxybutyryl-CoA epimerase: fadJ; 3-hydroxyacyl-CoA dehydrogenase / enoyl-CoA hydratase / 3-hydroxybutyryl-CoA epimerase / enoyl-CoA isomerase: fadB.
- 4-Hydroxybutanoic acid <=> Succinate semialdehyde. 4-Hydroxybutanoic acid + NAD+ <=> Succinate semialdehyde + NADH + H+ (R01644, EC 1.1.1.61). Catalysed by 4-hydroxybutyrate dehydrogenase / sulfolactaldehyde 3-reductase: yihU (LXH19_21460).
